CoA synthesis in Escherichia coli 2756500
Subsystem of AGORA2 Escherichia coli 2756500, a genome-scale metabolic model of Escherichia coli 2756500, version 2.01. It holds 13 reactions and 11 genes.

reaction | equation | compartment | EC | gene rule | PMID
r0578: ATP:Pantothenate 4-Phosphotransferase | ATP + pantetheine <-> ADP + proton + Pantetheine 4-phosphate | cytosol | 2.7.1.33 | 1116012.3.3982_7.peg | -
PTPAT: Phosphopantetheine Adenylyltransferase (Ec 2.7.7.3) | ATP + proton + Pantetheine 4-phosphate -> Dephospho-CoA + Diphosphate | cytosol | - | 1116012.3.4363_15.peg | -
DPCOAK: Dephospho Coenzyme A Kinase | ATP + Dephospho-CoA -> ADP + Coenzyme A + proton | cytosol | 2.7.1.24 | 1116012.3.364_12.peg | -
2DHPL: 2 dehydropantoate formaldehyde lyase 3 methyl 2 oxobutanoate forming | 2-Dehydropantoate <-> 3-methyl-2-oxobutanoate + formaldehyde | cytosol | - | EC2756500_RS24220 | -
MOHMT: 3-methyl-2-oxobutanoate hydroxymethyltransferase | 3-methyl-2-oxobutanoate + Water + 5,10-Methylenetetrahydrofolate -> 2-Dehydropantoate + 5,6,7,8-Tetrahydrofolate | cytosol | 2.1.2.11 | 1116012.3.395.peg | -
DPR: 2-dehydropantoate 2-reductase | 2-Dehydropantoate + proton + Nicotinamide adenine dinucleotide phosphate - reduced -> Nicotinamide adenine dinucleotide phosphate + (R)-Pantoate | cytosol | 1.1.1.169 | 1116012.3.701.peg | -
PANTS: pantothenate synthase | beta-alanine + ATP + (R)-Pantoate -> AMP + proton + (R)-Pantothenate + Diphosphate | cytosol | 6.3.2.1 | 1116012.3.394.peg | -
PNTK: Pantothenate Kinase | ATP + (R)-Pantothenate -> D-4-Phosphopantothenate + ADP + proton | cytosol | 2.7.1.33 | 1116012.3.3982_7.peg | -
PPNCL3: Phosphopantothenate-Cysteine Ligase | D-4-Phosphopantothenate + ATP + L-cysteine -> N-((R)-4-Phosphopantothenoyl)-L-cysteine + AMP + proton + Diphosphate | cytosol | 6.3.2.-, 6.3.2.5 | EC2756500_RS22325 | -
PPCDC: Phosphopantothenoylcysteine Decarboxylase | N-((R)-4-Phosphopantothenoyl)-L-cysteine + proton -> Carbon dioxide + Pantetheine 4-phosphate | cytosol | 4.1.1.36 | 1116012.3.4368.peg | -
r0671: (R)-4-Phosphopantothenate:L-Cysteine Ligase Ec:6.3.2.5 | D-4-Phosphopantothenate + CTP + L-cysteine -> N-((R)-4-Phosphopantothenoyl)-L-cysteine + CMP + proton + Diphosphate | cytosol | 6.3.2.5 | 1116012.3.4368.peg | -
ACPS1: acyl-carrier protein synthase | apoprotein + Coenzyme A -> acyl carrier protein + proton + adenosine 3,5-bismonophosphate(4-) | cytosol | 2.7.8.7 | EC2756500_RS15620 | -
ACPpds: [acyl-carrier-protein] phosphodiesterase | acyl carrier protein + Water -> apoprotein + proton + Pantetheine 4-phosphate | cytosol | 3.1.4.14 | EC2756500_RS03465 | -